A KEGG organism pathway
Organism: Synechocystis sp. PCC 6803 GT-I (Prokaryotes > Bacteria > Cyanobacteriota > Synechocystis)
Genes are placed on KEGG's reference pathway by orthology. The organism may not use every step.

Reaction sequence 1
Step 1: CO2 + D-Ribulose 1,5-bisphosphate => 3-Phospho-D-glycerate. D-Ribulose 1,5-bisphosphate + CO2 + H2O <=> 2 3-Phospho-D-glycerate (R00024, EC 4.1.1.39). Catalysed by ribulose-bisphosphate carboxylase large chain: rbcL (SYNGTI_2224); ribulose-bisphosphate carboxylase small chain: rbcS (SYNGTI_2226).
Step 2: 3-Phospho-D-glycerate <=> 3-Phospho-D-glyceroyl phosphate. ATP + 3-Phospho-D-glycerate <=> ADP + 3-Phospho-D-glyceroyl phosphate (R01512, EC 2.7.2.3). Catalysed by phosphoglycerate kinase: pgk (SYNGTI_1949).
Step 3: 3-Phospho-D-glyceroyl phosphate <=> D-Glyceraldehyde 3-phosphate. D-Glyceraldehyde 3-phosphate + Orthophosphate + NAD+ <=> 3-Phospho-D-glyceroyl phosphate + NADH + H+ (R01061, EC 1.2.1.12, 1.2.1.59). Catalysed by glyceraldehyde 3-phosphate dehydrogenase (phosphorylating): gap1 (SYNGTI_1035); glyceraldehyde-3-phosphate dehydrogenase (NAD(P)+) (phosphorylating): gap2 (SYNGTI_2928). Alternatively: D-Glyceraldehyde 3-phosphate + Orthophosphate + NADP+ <=> 3-Phospho-D-glyceroyl phosphate + NADPH + H+ (R01063, EC 1.2.1.59). Catalysed by glyceraldehyde-3-phosphate dehydrogenase (NAD(P)+) (phosphorylating): gap2.
Step 4: D-Glyceraldehyde 3-phosphate <=> Glycerone phosphate (R01015, EC 5.3.1.1). Catalysed by triosephosphate isomerase (TIM): tpi (SYNGTI_2179).
Step 5: D-Glyceraldehyde 3-phosphate + Glycerone phosphate <=> D-Fructose 1,6-bisphosphate. D-Fructose 1,6-bisphosphate <=> Glycerone phosphate + D-Glyceraldehyde 3-phosphate (R01068, EC 4.1.2.13). Catalysed by fructose-bisphosphate aldolase, class I: fda (SYNGTI_1829); fructose-bisphosphate aldolase, class II: fbaA (SYNGTI_2218).
Step 6: D-Fructose 1,6-bisphosphate => D-Fructose 6-phosphate. D-Fructose 1,6-bisphosphate + H2O <=> D-Fructose 6-phosphate + Orthophosphate (R00762, EC 3.1.3.11). Catalysed by fructose-1,6-bisphosphatase I: fbp (SYNGTI_1844); fructose-1,6-bisphosphatase II / sedoheptulose-1,7-bisphosphatase: glpX (SYNGTI_1412).
Step 7: D-Fructose 6-phosphate + D-Glyceraldehyde 3-phosphate <=> D-Erythrose 4-phosphate + D-Xylulose 5-phosphate (R01067, EC 2.2.1.1). Catalysed by transketolase: tktA (SYNGTI_0736).
Step 8: D-Erythrose 4-phosphate + Glycerone phosphate => Sedoheptulose 1,7-bisphosphate. Sedoheptulose 1,7-bisphosphate <=> Glycerone phosphate + D-Erythrose 4-phosphate (R01829, EC 4.1.2.13). Catalysed by fructose-bisphosphate aldolase, class I: fda; fructose-bisphosphate aldolase, class II: fbaA.
Step 9: From the product of step 7: D-Erythrose 4-phosphate + D-Fructose 6-phosphate <=> Sedoheptulose 7-phosphate + D-Glyceraldehyde 3-phosphate. Sedoheptulose 7-phosphate + D-Glyceraldehyde 3-phosphate <=> D-Erythrose 4-phosphate + D-Fructose 6-phosphate (R08575, EC 2.2.1.2). Catalysed by transaldolase: talB (SYNGTI_0236).
Step 10: From the product of step 8: Sedoheptulose 1,7-bisphosphate => Sedoheptulose 7-phosphate. Sedoheptulose 1,7-bisphosphate + H2O <=> Sedoheptulose 7-phosphate + Orthophosphate (R01845, EC 3.1.3.11, 3.1.3.37). Catalysed by fructose-1,6-bisphosphatase II / sedoheptulose-1,7-bisphosphatase: glpX.
Step 11: Sedoheptulose 7-phosphate + D-Glyceraldehyde 3-phosphate <=> D-Ribose 5-phosphate + D-Xylulose 5-phosphate (R01641, EC 2.2.1.1). Catalysed by transketolase: tktA.
Step 12: D-Ribose 5-phosphate <=> D-Ribulose 5-phosphate (R01056, EC 5.3.1.6). Catalysed by ribose 5-phosphate isomerase A: rpiA (SYNGTI_2449); ribose 5-phosphate isomerase B: rpiB (SYNGTI_1753).
Step 13: From the product of step 11: D-Xylulose 5-phosphate <=> D-Ribulose 5-phosphate. D-Ribulose 5-phosphate <=> D-Xylulose 5-phosphate (R01529, EC 5.1.3.1). Catalysed by ribulose-phosphate 3-epimerase: cfxE (SYNGTI_1562).
Step 14: D-Ribulose 5-phosphate => D-Ribulose 1,5-bisphosphate. ATP + D-Ribulose 5-phosphate <=> ADP + D-Ribulose 1,5-bisphosphate (R01523, EC 2.7.1.19). Catalysed by phosphoribulokinase: prk (SYNGTI_1883).

Reaction sequence 2
Step 1: beta-D-Glucose 6-phosphate => D-Glucono-1,5-lactone 6-phosphate. beta-D-Glucose 6-phosphate + NADP+ <=> D-Glucono-1,5-lactone 6-phosphate + NADPH + H+ (R02736, EC 1.1.1.363, 1.1.1.49). Catalysed by glucose-6-phosphate 1-dehydrogenase: zwf (SYNGTI_0877). Alternatively: beta-D-Glucose 6-phosphate + NAD+ <=> D-Glucono-1,5-lactone 6-phosphate + NADH + H+ (R10907, EC 1.1.1.363). Catalysed by glucose-6-phosphate 1-dehydrogenase: zwf.
Step 2: D-Glucono-1,5-lactone 6-phosphate => 6-Phospho-D-gluconate. D-Glucono-1,5-lactone 6-phosphate + H2O <=> 6-Phospho-D-gluconate (R02035, EC 3.1.1.31). Catalysed by 6-phosphogluconolactonase: pgl (SYNGTI_3021).
Step 3: 6-Phospho-D-gluconate => D-Ribulose 5-phosphate. 6-Phospho-D-gluconate + NADP+ <=> D-Ribulose 5-phosphate + CO2 + NADPH + H+ (R01528, EC 1.1.1.44). Catalysed by 6-phosphogluconate dehydrogenase: gnd (SYNGTI_2140). Alternatively: 6-Phospho-D-gluconate + NAD+ <=> D-Ribulose 5-phosphate + CO2 + NADH + H+ (R10221, EC 1.1.1.343). Catalysed by 6-phosphogluconate dehydrogenase: gnd.
Step 4: D-Ribulose 5-phosphate <=> D-Xylulose 5-phosphate. Reaction R01529 (cfxE), as in step 13 of reaction sequence 1.
Step 5: From the product of step 3: D-Ribulose 5-phosphate <=> D-Ribose 5-phosphate. Reaction R01056 (rpiA, rpiB), as in step 12 of reaction sequence 1.
Step 6: D-Ribose 5-phosphate + D-Xylulose 5-phosphate <=> Sedoheptulose 7-phosphate + D-Glyceraldehyde 3-phosphate. Reaction R01641 (tktA), as in step 11 of reaction sequence 1.
Step 7: Sedoheptulose 7-phosphate + D-Glyceraldehyde 3-phosphate <=> D-Erythrose 4-phosphate + D-Fructose 6-phosphate. Reaction R08575 (talB), as in step 9 of reaction sequence 1.
Step 8: D-Erythrose 4-phosphate + D-Xylulose 5-phosphate <=> D-Fructose 6-phosphate + D-Glyceraldehyde 3-phosphate. Reaction R01067 (tktA), as in step 7 of reaction sequence 1.
Step 9: D-Fructose 6-phosphate <=> alpha-D-Glucose 6-phosphate. alpha-D-Glucose 6-phosphate <=> D-Fructose 6-phosphate (R13199, EC 5.3.1.9). Catalysed by glucose-6-phosphate isomerase: pgi (SYNGTI_1593).
Step 10: alpha-D-Glucose 6-phosphate <=> beta-D-Glucose 6-phosphate (R02739, EC 5.3.1.9). Catalysed by glucose-6-phosphate isomerase: pgi.

Reaction sequence 3
Step 1: alpha-D-Glucose => alpha-D-Glucose 6-phosphate. ATP + alpha-D-Glucose <=> ADP + alpha-D-Glucose 6-phosphate (R01786, EC 2.7.1.2). Catalysed by glucokinase: glk (SYNGTI_2648); glucokinase: xylR (SYNGTI_2067).
Step 2: alpha-D-Glucose 6-phosphate <=> D-Fructose 6-phosphate. Reaction R13199 (pgi), as in step 9 of reaction sequence 2.
Step 3: D-Fructose 6-phosphate => D-Fructose 1,6-bisphosphate. ATP + D-Fructose 6-phosphate <=> ADP + D-Fructose 1,6-bisphosphate (R00756, EC 2.7.1.11). Catalysed by ATP-dependent phosphofructokinase / diphosphate-dependent phosphofructokinase: pfkA (SYNGTI_0269), pfkA (SYNGTI_2806).
Step 4: D-Fructose 1,6-bisphosphate <=> Glycerone phosphate + D-Glyceraldehyde 3-phosphate. Reaction R01068 (fda, fbaA), as in step 5 of reaction sequence 1.
Step 5: Glycerone phosphate <=> D-Glyceraldehyde 3-phosphate. Reaction R01015 (tpi), as in step 4 of reaction sequence 1.
Step 6: D-Glyceraldehyde 3-phosphate <=> 3-Phospho-D-glyceroyl phosphate. Reaction R01061 (gap1, gap2), as in step 3 of reaction sequence 1. Alternatively: Reaction R01063 (gap2), as in step 3 of reaction sequence 1.
Step 7: 3-Phospho-D-glyceroyl phosphate <=> 3-Phospho-D-glycerate. Reaction R01512 (pgk), as in step 2 of reaction sequence 1.
Step 8: 3-Phospho-D-glycerate <=> 2-Phospho-D-glycerate. 2-Phospho-D-glycerate <=> 3-Phospho-D-glycerate (R01518, EC 5.4.2.12). Catalysed by 2,3-bisphosphoglycerate-independent phosphoglycerate mutase: yibO (SYNGTI_2039).
Step 9: 2-Phospho-D-glycerate <=> Phosphoenolpyruvate. 2-Phospho-D-glycerate <=> Phosphoenolpyruvate + H2O (R00658, EC 4.2.1.11). Catalysed by enolase 1/2/3: eno (SYNGTI_3042).
Step 10: Phosphoenolpyruvate => Pyruvate. ATP + Pyruvate <=> ADP + Phosphoenolpyruvate (R00200, EC 2.7.1.40). Catalysed by pyruvate kinase: pykF (SYNGTI_1000), pykF (SYNGTI_2658).

Reaction sequence 4
Step 1: Glycine + Lipoylprotein <=> [Protein]-S8-aminomethyldihydrolipoyllysine + CO2 (R03425, EC 1.4.4.2). Catalysed by glycine cleavage system P protein (glycine dehydrogenase): gcvP (SYNGTI_1944).
Step 2: [Protein]-S8-aminomethyldihydrolipoyllysine + Tetrahydrofolate <=> Dihydrolipoylprotein + 5,10-Methylenetetrahydrofolate + Ammonia (R04125, EC 2.1.2.10). Catalysed by glycine cleavage system T protein (aminomethyltransferase): gcvT (SYNGTI_2094).
Step 3: Dihydrolipoylprotein => Lipoylprotein. Dihydrolipoylprotein + NAD+ <=> Lipoylprotein + NADH + H+ (R03815, EC 1.8.1.4). Catalysed by dihydrolipoyl dehydrogenase: phdD (SYNGTI_0179).
Step 4: From the substrate of step 2: Glycine + Tetrahydrofolate => Ammonia + 5,10-Methylenetetrahydrofolate. Glycine + Tetrahydrofolate + NAD+ <=> 5,10-Methylenetetrahydrofolate + Ammonia + CO2 + NADH + H+ (R01221, EC 1.4.1.27). Catalysed by glycine cleavage system P protein (glycine dehydrogenase): gcvP; dihydrolipoyl dehydrogenase: phdD; glycine cleavage system T protein (aminomethyltransferase): gcvT; glycine cleavage system H protein: gcvH (SYNGTI_1026).

Reaction sequence 5
Step 1: Oxaloacetate + Acetyl-CoA <=> Citrate. Citrate + CoA <=> Acetyl-CoA + H2O + Oxaloacetate (R00351, EC 2.3.3.1, 2.3.3.5). Catalysed by citrate synthase: gltA (SYNGTI_2297).
Step 2: Citrate => Isocitrate. Citrate <=> cis-Aconitate + H2O (R01325, EC 4.2.1.3). Catalysed by aconitate hydratase 2 / 2-methylisocitrate dehydratase: slr0665 (SYNGTI_2984). Then: Isocitrate <=> cis-Aconitate + H2O (R01900, EC 4.2.1.3). Catalysed by aconitate hydratase 2 / 2-methylisocitrate dehydratase: slr0665. Alternatively: Citrate <=> Isocitrate (R01324, EC 4.2.1.3). Catalysed by aconitate hydratase 2 / 2-methylisocitrate dehydratase: slr0665.
Step 3: Isocitrate => 2-Oxoglutarate. Isocitrate + NADP+ <=> Oxalosuccinate + NADPH + H+ (R01899, EC 1.1.1.42). Catalysed by isocitrate dehydrogenase: icd (SYNGTI_0259). Then: Oxalosuccinate <=> 2-Oxoglutarate + CO2 (R00268, EC 1.1.1.42). Catalysed by isocitrate dehydrogenase: icd. Alternatively: Isocitrate + NADP+ <=> 2-Oxoglutarate + CO2 + NADPH + H+ (R00267, EC 1.1.1.42). Catalysed by isocitrate dehydrogenase: icd.

Reaction sequence 6
Step 1: Pyruvate + Thiamin diphosphate => 2-(alpha-Hydroxyethyl)thiamine diphosphate. Pyruvate + Thiamin diphosphate <=> 2-(alpha-Hydroxyethyl)thiamine diphosphate + CO2 (R00014, EC 1.2.4.1). Catalysed by pyruvate dehydrogenase E1 component subunit alpha: slr1934 (SYNGTI_2020); pyruvate dehydrogenase E1 component subunit beta: pdhB (SYNGTI_0871).
Step 2: 2-(alpha-Hydroxyethyl)thiamine diphosphate + Enzyme N6-(lipoyl)lysine <=> [Dihydrolipoyllysine-residue acetyltransferase] S-acetyldihydrolipoyllysine + Thiamin diphosphate (R03270, EC 1.2.4.1). Catalysed by pyruvate dehydrogenase E1 component subunit alpha: slr1934; pyruvate dehydrogenase E1 component subunit beta: pdhB.
Step 3: [Dihydrolipoyllysine-residue acetyltransferase] S-acetyldihydrolipoyllysine => Acetyl-CoA + Enzyme N6-(dihydrolipoyl)lysine. Acetyl-CoA + Enzyme N6-(dihydrolipoyl)lysine <=> CoA + [Dihydrolipoyllysine-residue acetyltransferase] S-acetyldihydrolipoyllysine (R02569, EC 2.3.1.12). Catalysed by pyruvate dehydrogenase E2 component (dihydrolipoyllysine-residue acetyltransferase): odhB (SYNGTI_2042).
* Alternative to steps 1-3: Pyruvate => Acetyl-CoA. Pyruvate + CoA + NAD+ <=> Acetyl-CoA + CO2 + NADH + H+ (R00209, EC 1.2.1.104). Catalysed by pyruvate dehydrogenase E1 component subunit alpha: slr1934; pyruvate dehydrogenase E1 component subunit beta: pdhB; dihydrolipoyl dehydrogenase: phdD; pyruvate dehydrogenase E2 component (dihydrolipoyllysine-residue acetyltransferase): odhB. Alternatively: 2 Reduced ferredoxin + Acetyl-CoA + CO2 + 2 H+ <=> 2 Oxidized ferredoxin + Pyruvate + CoA (R01196, EC 1.2.7.1). Catalysed by pyruvate-ferredoxin/flavodoxin oxidoreductase: nifJ (SYNGTI_2810). Alternatively: Pyruvate + CoA + Oxidized flavodoxin <=> Acetyl-CoA + CO2 + Reduced flavodoxin (R10866, EC 1.2.8.1). Catalysed by pyruvate-ferredoxin/flavodoxin oxidoreductase: nifJ.
Step 4: Enzyme N6-(dihydrolipoyl)lysine => Enzyme N6-(lipoyl)lysine. Enzyme N6-(dihydrolipoyl)lysine + NAD+ <=> Enzyme N6-(lipoyl)lysine + NADH + H+ (R07618, EC 1.8.1.4). Catalysed by dihydrolipoyl dehydrogenase: phdD.

Reaction sequence 7
Step 1: L-Serine => O-Acetyl-L-serine. L-Serine + Acetyl-CoA <=> O-Acetyl-L-serine + CoA (R00586, EC 2.3.1.30). Catalysed by serine O-acetyltransferase: cysE (SYNGTI_1592).
Step 2: O-Acetyl-L-serine + Hydrogen sulfide => L-Cysteine. O-Acetyl-L-serine + Hydrogen sulfide <=> L-Cysteine + Acetate (R00897, EC 2.5.1.47). Catalysed by cysteine synthase: cysM (SYNGTI_0086), cysK (SYNGTI_0876).

Reaction sequence 8
Step 1: Acetyl-CoA <=> Acetyl phosphate. Acetyl-CoA + Orthophosphate <=> CoA + Acetyl phosphate (R00230, EC 2.3.1.8). Catalysed by phosphate acetyltransferase: pta (SYNGTI_1131).
Step 2: Acetyl phosphate <=> Acetate. ATP + Acetate <=> ADP + Acetyl phosphate (R00315, EC 2.7.2.1). Catalysed by acetate kinase: ackA (SYNGTI_0613).

Reaction sequence 9
Step 1: Phosphoenolpyruvate + CO2 => Oxaloacetate. Orthophosphate + Oxaloacetate <=> H2O + Phosphoenolpyruvate + CO2 (R00345, EC 4.1.1.31). Catalysed by phosphoenolpyruvate carboxylase: ppc (SYNGTI_1818).
Step 2: Oxaloacetate <=> (S)-Malate. (S)-Malate + NAD+ <=> Oxaloacetate + NADH + H+ (R00342, EC 1.1.1.37). Catalysed by malate dehydrogenase: citH (SYNGTI_2506).

Reaction sequence 10 (genes listed for only part of it)
Step 1: Acetyl-CoA <=> Pyruvate. Reaction R01196 (nifJ), as in the alternative to steps 1-3 of reaction sequence 6. Alternatively: Reaction R10866 (nifJ), as in the alternative to steps 1-3 of reaction sequence 6.
Step 2: Pyruvate => Phosphoenolpyruvate. ATP + Pyruvate + H2O <=> AMP + Phosphoenolpyruvate + Orthophosphate (R00199, EC 2.7.9.2). Catalysed by pyruvate, water dikinase: ppsA (SYNGTI_2704).
Step 3: Phosphoenolpyruvate => Oxaloacetate. Reaction R00345 (ppc), as in step 1 of reaction sequence 9.
Step 4: Oxaloacetate <=> (S)-Malate. Reaction R00342 (citH), as in step 2 of reaction sequence 9.
Step 5: (S)-Malate <=> Fumarate. (S)-Malate <=> Fumarate + H2O (R01082, EC 4.2.1.2). Catalysed by fumarate hydratase, class II: fumC (SYNGTI_2234).
Step 6: Fumarate <=> Succinate. Quinone + Succinate <=> Hydroquinone + Fumarate (R02164, EC 1.3.5.1). Catalysed by succinate dehydrogenase flavoprotein subunit: frdA (SYNGTI_0945); succinate dehydrogenase iron-sulfur subunit: sdhB (SYNGTI_1195), sdhB (SYNGTI_2570); succinate dehydrogenase cytochrome b subunit: hdrB (SYNGTI_2456).
Step 7: Succinate <=> Succinyl-CoA. ATP + Succinate + CoA <=> ADP + Orthophosphate + Succinyl-CoA (R00405, EC 6.2.1.5). Catalysed by succinyl-CoA synthetase alpha subunit: sucD (SYNGTI_1805); succinyl-CoA synthetase beta subunit: sucC (SYNGTI_0368).
Step 8: Succinyl-CoA <=> 2-Oxoglutarate. Reaction R01197. No gene is listed for this step.
Step 9: 2-Oxoglutarate <=> Isocitrate. Reaction R00267 (icd), as in step 3 of reaction sequence 5.
Step 10: Isocitrate => cis-Aconitate. Reaction R01900 (slr0665), as in step 2 of reaction sequence 5.
Step 11: cis-Aconitate => Citrate. Reaction R01325 (slr0665), as in step 2 of reaction sequence 5.
Step 12: Citrate => (3S)-Citryl-CoA. Reaction R01322. No gene is listed for this step.
Step 13: (3S)-Citryl-CoA => Oxaloacetate + Acetyl-CoA. Reaction R00354. No gene is listed for this step.

Further reactions
* Acetyl-CoA => Malonyl-CoA. ATP + Acetyl-CoA + HCO3- <=> ADP + Orthophosphate + Malonyl-CoA (R00742, EC 6.4.1.2). Catalysed by acetyl-CoA carboxylase, biotin carboxylase subunit: accC (SYNGTI_2334); acetyl-CoA carboxylase carboxyl transferase subunit alpha: accA (SYNGTI_3047); acetyl-CoA carboxylase carboxyl transferase subunit beta: accD (SYNGTI_2127); acetyl-CoA carboxylase biotin carboxyl carrier protein: accB (SYNGTI_2287).
* Acetoacetyl-CoA <=> Acetyl-CoA. 2 Acetyl-CoA <=> CoA + Acetoacetyl-CoA (R00238, EC 2.3.1.9). Catalysed by acetyl-CoA C-acetyltransferase: thl (SYNGTI_1306).
* Acetoacetyl-CoA <=> (R)-3-Hydroxybutanoyl-CoA. (R)-3-Hydroxybutanoyl-CoA + NADP+ <=> Acetoacetyl-CoA + NADPH + H+ (R01977, EC 1.1.1.36). Catalysed by acetoacetyl-CoA reductase: fabG (SYNGTI_1307).
* D-Ribulose 1,5-bisphosphate => 2-Phosphoglycolate + 3-Phospho-D-glycerate. D-Ribulose 1,5-bisphosphate + Oxygen <=> 3-Phospho-D-glycerate + 2-Phosphoglycolate (R03140, EC 4.1.1.39). Catalysed by ribulose-bisphosphate carboxylase large chain: rbcL; ribulose-bisphosphate carboxylase small chain: rbcS.
* Glycine => L-Serine. 5,10-Methylenetetrahydrofolate + Glycine + H2O <=> Tetrahydrofolate + L-Serine (R00945, EC 2.1.2.1). Catalysed by glycine hydroxymethyltransferase: gylA (SYNGTI_0549).
* (S)-Malate <=> Pyruvate. (S)-Malate + NAD+ <=> Pyruvate + CO2 + NADH + H+ (R00214, EC 1.1.1.38). Catalysed by malate dehydrogenase (oxaloacetate-decarboxylating): me (SYNGTI_0085).
* Acetate => Acetyl-CoA. ATP + Acetate + CoA <=> AMP + Diphosphate + Acetyl-CoA (R00235, EC 6.2.1.1). Catalysed by acetyl-CoA synthetase: acs (SYNGTI_2535).
* 10-Formyltetrahydrofolate => 5,10-Methenyltetrahydrofolate. 5,10-Methenyltetrahydrofolate + H2O <=> 10-Formyltetrahydrofolate + H+ (R01655, EC 3.5.4.9). Catalysed by methylenetetrahydrofolate dehydrogenase (NADP+) / methenyltetrahydrofolate cyclohydrolase: folD (SYNGTI_2174).
* 5,10-Methenyltetrahydrofolate => 5,10-Methylenetetrahydrofolate. 5,10-Methylenetetrahydrofolate + NADP+ <=> 5,10-Methenyltetrahydrofolate + NADPH (R01220, EC 1.5.1.5). Catalysed by methylenetetrahydrofolate dehydrogenase (NADP+) / methenyltetrahydrofolate cyclohydrolase: folD.
* 5,10-Methylenetetrahydrofolate => 5-Methyltetrahydrofolate. 5-Methyltetrahydrofolate + NAD+ <=> 5,10-Methylenetetrahydrofolate + NADH + H+ (R07168, EC 1.5.1.54). Catalysed by methylenetetrahydrofolate reductase (NADH): slr2141 (SYNGTI_1147).
* 2-Dehydro-3-deoxy-6-phospho-D-gluconate <=> D-Glyceraldehyde 3-phosphate + Pyruvate (R05605, EC 4.1.2.14). Catalysed by 2-dehydro-3-deoxyphosphogluconate aldolase / (4S)-4-hydroxy-2-oxoglutarate aldolase: eda (SYNGTI_2669).
* 3-Phospho-D-glycerate => 3-Phosphonooxypyruvate. 3-Phospho-D-glycerate + NAD+ <=> 3-Phosphonooxypyruvate + NADH + H+ (R01513, EC 1.1.1.95). Catalysed by D-3-phosphoglycerate dehydrogenase / 2-oxoglutarate reductase: serA (SYNGTI_1302).
* D-Ribose 5-phosphate <=> 5-Phospho-alpha-D-ribose 1-diphosphate. ATP + D-Ribose 5-phosphate <=> AMP + 5-Phospho-alpha-D-ribose 1-diphosphate (R01049, EC 2.7.6.1). Catalysed by ribose-phosphate pyrophosphokinase: prsA (SYNGTI_2641).
* (Z)-But-2-ene-1,2,3-tricarboxylate <=> (2S,3R)-3-Hydroxybutane-1,2,3-tricarboxylate. (2S,3R)-3-Hydroxybutane-1,2,3-tricarboxylate <=> (Z)-But-2-ene-1,2,3-tricarboxylate + H2O (R04425, EC 4.2.1.99). Catalysed by aconitate hydratase 2 / 2-methylisocitrate dehydratase: slr0665.
* 2-Oxoglutarate => Succinyl-CoA. 2-Oxoglutarate + CoA + NAD+ <=> Succinyl-CoA + CO2 + NADH + H+ (R08549, EC 1.2.1.105). Catalysed by dihydrolipoyl dehydrogenase: phdD.
* alpha-D-Glucose 6-phosphate <=> beta-D-Fructose 6-phosphate (R02740, EC 5.3.1.9). Catalysed by glucose-6-phosphate isomerase: pgi.
* L-Serine => Ammonia + Pyruvate. L-Serine <=> Pyruvate + Ammonia (R00220, EC 4.3.1.19). Catalysed by threonine dehydratase: ilvA (SYNGTI_0832).
* Ammonia => Carbamoyl phosphate. ATP + Ammonia + HCO3- <=> ADP + Carbamoyl phosphate + H2O (R00150, EC 2.7.2.2). Catalysed by carbamate kinase: arcC (SYNGTI_3146).
* Formaldehyde => Formate. S-Formylglutathione + H2O <=> Formate + Glutathione (R00527, EC 3.1.2.12). Catalysed by S-formylglutathione hydrolase: sll0992 (SYNGTI_0588).
* Formaldehyde => Formate. S-(Hydroxymethyl)glutathione + NAD+ <=> S-Formylglutathione + NADH + H+ (R06983, EC 1.1.1.284). Catalysed by S-(hydroxymethyl)glutathione dehydrogenase / alcohol dehydrogenase: sll0990 (SYNGTI_0589).
* Links beta-D-Glucose and D-Glucono-1,5-lactone. beta-D-Glucose + NAD+ <=> D-Glucono-1,5-lactone + NADH + H+ (R01520, EC 1.1.1.47). Catalysed by glucose 1-dehydrogenase: gdh (SYNGTI_1154).
* Links beta-D-Glucose and D-Glucono-1,5-lactone. beta-D-Glucose + NADP+ <=> D-Glucono-1,5-lactone + NADPH + H+ (R01521, EC 1.1.1.47). Catalysed by glucose 1-dehydrogenase: gdh.

Name of this pathway: Carbon metabolism - Synechocystis sp. PCC 6803 GT-I
KEGG pathway syt01200
Class: Pathway map

Modules complete in this genome
* Cysteine biosynthesis, serine => cysteine (M00021)
* Citrate cycle, first carbon oxidation, oxaloacetate => 2-oxoglutarate (M00010)
* Glycolysis, core module involving three-carbon compounds (M00002)
* Pentose phosphate pathway (Pentose phosphate cycle) (M00004)
* PRPP biosynthesis, ribose-5P => PRPP (M00005)
* Pentose phosphate pathway, oxidative phase, glucose-6P => ribulose-5P (M00006)
* Glycolysis (Embden-Meyerhof pathway), glucose => pyruvate (M00001)
* Pentose phosphate pathway, non-oxidative phase, fructose-6P => ribose-5P (M00007)
* Glycine cleavage system (M00621)
* Phosphate acetyltransferase-acetate kinase pathway, acetyl-CoA => acetate (M00579)
* CAM (Crassulacean acid metabolism), dark (M00168)
* Pyruvate oxidation, pyruvate => acetyl-CoA (M00307)
* Reductive pentose phosphate cycle (Calvin cycle) (M00165)
